histamine degradation in an organism or community that the file does not name
Subsystem of Mergem of draft translated to metanetx (mergem v1.1.0) (natJimenez/eukaryo_methods), a genome-scale metabolic model of an organism or community that the file does not name. It holds 3 reactions and 22 genes.
The model file names no subsystems; reactions are grouped by the subsystem or pathway that their identifiers have in BiGG, VMH, KEGG or MetaCyc, so a group may be only a fragment of its pathway.

1. histamine N-methyltransferase (MNXR188824)
   S-adenosyl-L-methionine + histamine -> H+ + S-adenosyl-L-homocysteine + Nτ-methylhistamine  (cytosol)
   Genes: gp_EGW__ZERO____SIX____EIGHT____ZERO____EIGHT______FOUR____SIX______ONE__

2. histaminase (MNXR95850~)
   histamine + H2O + oxygen -> imidazole acetaldehyde + ammonium + hydrogen peroxide  (cytosol)
   Genes: gp_EGV__NINE____ONE____SEVEN____NINE____TWO______FOUR____SIX______ONE__ or gp_EGV__NINE____ONE____SEVEN____NINE____THREE______FOUR____SIX______ONE__

3. imidazole acetaldehyde reductase (MNXR95745~~~)
   imidazole acetaldehyde + H2O + NAD+ -> 4-imidazoleacetate + NADH + 2 H+  (cytosol)
   Genes: gp_EGW__ONE____TWO____FOUR____THREE____NINE______FOUR____SIX______ONE__ or gp_EGW__ONE____FOUR____TWO____THREE____NINE______FOUR____SIX______ONE__ or gp_EGW__ZERO____SEVEN____NINE____ONE____SIX______FOUR____SIX______ONE__ or gp_EGW__ZERO____FIVE____EIGHT____FIVE____EIGHT______FOUR____SIX______ONE__ or gp_EGW__ZERO____ONE____TWO____EIGHT____FIVE______FOUR____SIX______ONE__ or gp_EGW__ONE____TWO____THREE____SIX____FOUR______FOUR____SIX______ONE__ or gp_EGW__ZERO____SIX____FIVE____FIVE____SIX______FOUR____SIX______ONE__ or gp_EGW__ONE____FOUR____TWO____EIGHT____TWO______FOUR____SIX______ONE__ or gp_EGW__ZERO____SEVEN____FOUR____THREE____ONE______FOUR____SIX______ONE__ or gp_EGW__ZERO____TWO____FIVE____ONE____SEVEN______FOUR____SIX______ONE__ or gp_EGW__ZERO____FOUR____ZERO____ZERO____FOUR______FOUR____SIX______ONE__ or gp_EGV__NINE____NINE____EIGHT____NINE____FIVE______FOUR____SIX______ONE__ or gp_EGW__ZERO____ONE____TWO____EIGHT____SIX______FOUR____SIX______ONE__ or gp_EGV__NINE____TWO____NINE____ONE____ONE______FOUR____SIX______ONE__ or gp_EGV__NINE____SEVEN____SEVEN____ZERO____ONE______FOUR____SIX______ONE__ or gp_EGW__ZERO____TWO____FIVE____ONE____SIX______FOUR____SIX______ONE__ or gp_EGV__NINE____TWO____NINE____TWO____THREE______FOUR____SIX______ONE__ or gp_EGV__NINE____ONE____NINE____FOUR____NINE______FOUR____SIX______ONE__ or gp_EGV__NINE____THREE____EIGHT____FOUR____THREE______FOUR____SIX______ONE__